One subsystem of KBase model GCF_000177235.2, a genome-scale metabolic model of Evansella cellulosilytica DSM 2522: 4 reactions and 6 genes.
The model file names no subsystems; reactions are grouped by the subsystem or pathway that their identifiers have in BiGG, VMH, KEGG or MetaCyc, so a group may be only a fragment of its pathway.

reaction | equation | compartment | EC | gene rule | PMID
L-lysine carboxy-lyase (cadaverine-forming) | L-Lysine + H+ -> CO2 + Cadaverine | cytosol | 4.1.1.18 | BCELL_RS13180 | -
6-Amino-2-oxohexanoate cyclation | 2-Oxo-6-aminocaproate -> H2O + H+ + delta1-Piperideine-2-carboxylate | cytosol | - | - | -
L-Lysine 2,3-aminomutase | L-Lysine <-> L-beta-Lysine | cytosol | 5.4.3.2 | BCELL_RS14725 | -
Butanoyl-CoA:(acceptor) 2,3-oxidoreductase | NADH + H+ + Crotonyl-CoA -> NAD + Butyryl-CoA | cytosol | 1.3.1.44, 1.3.8.1 | BCELL_RS03995 or (BCELL_RS17100 and BCELL_RS20300 and BCELL_RS20305) | -

Genes: BCELL_RS13180, BCELL_RS14725, BCELL_RS03995, BCELL_RS17100, BCELL_RS20300, BCELL_RS20305

Subsystem: Lysine degradation